One subsystem of eco_can_v2 (matthewmoore1/Limonene-Project), a genome-scale metabolic model of Escherichia coli str. K-12 substr. MG1655: 15 reactions and 10 genes.
The model file names no subsystems; reactions are grouped by the subsystem or pathway that their identifiers have in BiGG, VMH, KEGG or MetaCyc, so a group may be only a fragment of its pathway.

1. murein polymerizing transglycosylase
   2 Undecaprenyl-diphospho-N-acetylmuramoyl-(N-acetylglucosamine)-L-ala-D-glu-meso-2,6-diaminopimeloyl-D-ala-D-ala [cytoplasm] -> 2 H+ [cytoplasm] + two linked disacharide pentapeptide murein units (uncrosslinked, middle of chain) [periplasm] + 2 Undecaprenyl diphosphate [cytoplasm]
   Genes: (mrcA [b3396] and murJ [b1069]) or (mrcB [b0149] and murJ [b1069]) or (murJ [b1069] and pbpC [b2519])

2. murein crosslinking transpeptidase 1A:(A2pm->D-ala) (periplasm)
   two linked disacharide pentapeptide murein units (uncrosslinked, middle of chain) -> D-Alanine + two disacharide linked murein units, pentapeptide crosslinked tetrapeptide (A2pm->D-ala) (middle of chain)  (periplasm)
   Genes: ftsI [b0084] or mrdA [b0635] or mrcB [b0149] or mrcA [b3396]

3. murein D,D-carboxypeptidase (murein5px4p) (periplasm), EC 3.4.16.4
   H2O + two disacharide linked murein units, pentapeptide crosslinked tetrapeptide (A2pm->D-ala) (middle of chain) -> D-Alanine + two disacharide linked murein units, tetrapeptide corsslinked tetrapeptide (A2pm->D-ala) (middle of chain)  (periplasm)
   Genes: dacA [b0632] or dacB [b3182] or dacC [b0839] or dacD [b2010]

4. murein L,D-carboxypeptidase (murein5px4p) (periplasm), EC 3.4.17.13
   H2O + two disacharide linked murein units, pentapeptide crosslinked tetrapeptide (A2pm->D-ala) (middle of chain) -> D-Alanyl-D-alanine + two disacharide linked murein units, tripeptide crosslinked tetrapeptide (A2pm->D-ala) (middle of chain)  (periplasm)

5. murein crosslinking transpeptidase 1B:(A2pm->A2pm) (periplasm)
   two linked disacharide pentapeptide murein units (uncrosslinked, middle of chain) -> D-Alanyl-D-alanine + two disacharide linked murein units, pentapeptide corsslinked tripeptide (A2pm->A2pm) (middle of chain)  (periplasm)
   Genes: mrcB [b0149] or mrcA [b3396]

6. murein L,D-carboxypeptidase (murein5px3p) (periplasm), EC 3.4.17.13
   H2O + two disacharide linked murein units, pentapeptide corsslinked tripeptide (A2pm->A2pm) (middle of chain) -> D-Alanyl-D-alanine + two disacharide linked murein units, tripeptide crosslinked tripeptide (A2pm->A2pm) (middle of chain)  (periplasm)

7. murein D,D-carboxypeptidase (murein5p5p) (periplasm), EC 3.4.16.4
   H2O + two linked disacharide pentapeptide murein units (uncrosslinked, middle of chain) -> D-Alanine + two linked disacharide pentapeptide and tetrapeptide murein units (uncrosslinked, middle of chain)  (periplasm)
   Genes: dacA [b0632] or dacB [b3182] or dacC [b0839] or dacD [b2010]

8. murein D,D-carboxypeptidase (murein5p4p) (periplasm), EC 3.4.16.4
   H2O + two linked disacharide pentapeptide and tetrapeptide murein units (uncrosslinked, middle of chain) -> D-Alanine + two linked disacharide tetrapeptide murein units (uncrosslinked, middle of chain)  (periplasm)
   Genes: dacA [b0632] or dacB [b3182] or dacC [b0839] or dacD [b2010]

9. murein L,D-carboxypeptidase (murein4p4p) (periplasm), EC 3.4.17.13
   H2O + two linked disacharide tetrapeptide murein units (uncrosslinked, middle of chain) -> D-Alanine + two linked disacharide tetrapeptide and tripeptide murein units (uncrosslinked, middle of chain)  (periplasm)

10. murein L,D-carboxypeptidase (murein4p3p) (periplasm), EC 3.4.17.13
   H2O + two linked disacharide tetrapeptide and tripeptide murein units (uncrosslinked, middle of chain) -> D-Alanine + two linked disacharide tripeptide murein units (uncrosslinked, middle of chain)  (periplasm)

11. murein L,D-carboxypeptidase (murein5p5p) (periplasm), EC 3.4.17.13
   H2O + two linked disacharide pentapeptide murein units (uncrosslinked, middle of chain) -> D-Alanyl-D-alanine + two linked disacharide pentapeptide and tripeptide murein units (uncrosslinked, middle of chain)  (periplasm)

12. murein D,D-carboxypeptidase (murein5p3p) (periplasm), EC 3.4.16.4
   H2O + two linked disacharide pentapeptide and tripeptide murein units (uncrosslinked, middle of chain) -> D-Alanine + two linked disacharide tetrapeptide and tripeptide murein units (uncrosslinked, middle of chain)  (periplasm)
   Genes: dacA [b0632] or dacB [b3182] or dacC [b0839] or dacD [b2010]

13. murein polymerizing transglycosylase 2 (three linked units)
   two linked disacharide pentapeptide murein units (uncrosslinked, middle of chain) [periplasm] + Undecaprenyl-diphospho-N-acetylmuramoyl-(N-acetylglucosamine)-L-ala-D-glu-meso-2,6-diaminopimeloyl-D-ala-D-ala [cytoplasm] -> H+ [cytoplasm] + three linked disacharide pentapeptide murein units (uncrosslinked, middle of chain) [periplasm] + Undecaprenyl diphosphate [cytoplasm]
   Genes: (mrcA [b3396] and murJ [b1069]) or (mrcB [b0149] and murJ [b1069]) or (murJ [b1069] and pbpC [b2519])

14. murein crosslinking transpeptidase 1A:(A2pm->D-ala) (periplasm)
   three linked disacharide pentapeptide murein units (uncrosslinked, middle of chain) -> 2 D-Alanine + three disacharide linked murein units (pentapeptide crosslinked tetrapeptide (A2pm->D-ala) tetrapeptide corsslinked tetrapeptide (A2pm->D-ala)) (middle of chain)  (periplasm)
   Genes: ftsI [b0084] or mrdA [b0635] or mrcA [b3396] or mrcB [b0149]

15. murein D,D-carboxypeptidase (murein5px4px4p) (periplasm), EC 3.4.16.4
   H2O + three disacharide linked murein units (pentapeptide crosslinked tetrapeptide (A2pm->D-ala) tetrapeptide corsslinked tetrapeptide (A2pm->D-ala)) (middle of chain) -> D-Alanine + three disacharide linked murein units (tetrapeptide crosslinked tetrapeptide (A2pm->D-ala) & tetrapeptide corsslinked tetrapeptide (A2pm->D-ala)) (middle of chain)  (periplasm)
   Genes: dacA [b0632] or dacB [b3182] or dacC [b0839] or dacD [b2010]

Subsystem: Murein Biosynthesis